Glycerolipid metabolism in Saccharomyces cerevisiae S288C (part 1 of 3)
Subsystem of The Consensus Genome-Scale Metabolic Model of Yeast (hongzhonglu/digital_cell_course), a genome-scale metabolic model of Saccharomyces cerevisiae S288C. It holds 365 reactions and 30 genes.

1. alcohol dehydrogenase (glycerol, NADP) (r_0164), EC 1.1.1.-, 1.1.1.21
   D-glyceraldehyde + H+ + NADPH -> glycerol + NADP(+)  (cytoplasm)
   Genes: YPR1 or GRE3
   Evidence: PMID 12210903
   KEGG R01041; MetaNetX MNXR95711

2. glycerol dehydrogenase (NADP-dependent) (r_0487), EC 1.1.1.156
   glycerol + NADP(+) -> glycerone + H+ + NADPH  (cytoplasm)
   Genes: GCY1
   Evidence: PMID 11113971
   KEGG R01039; MetaNetX MNXR100327

3. dihydroxyacetone kinase (r_0354), EC 2.7.1.28, 2.7.1.29
   ATP + glycerone -> ADP + dihydroxyacetone phosphate + H+  (cytoplasm)
   Genes: DAK2 or DAK1
   KEGG R01011; MetaNetX MNXR97361

4. glycerol kinase (r_0488), EC 2.7.1.30
   ATP + glycerol -> ADP + glycerol 3-phosphate + H+  (cytoplasm)
   Genes: GUT1
   KEGG R00847; MetaNetX MNXR100348

5. glycerol-3-phosphatase (r_0489), EC 3.1.3.21
   glycerol 3-phosphate + H2O -> glycerol + phosphate  (cytoplasm)
   Genes: GPP2 or GPP1
   KEGG R00841; MetaNetX MNXR99894

6. glycerol-3-phosphate acyltransferase (16:0), ER membrane (r_2308), EC 2.3.1.15, 2.3.1.42
   2 H+ + palmitoyl-CoA + glycerol 3-phosphate -> CoA + 1-acyl-sn-glycerol 3-phosphate (16:0)  (endoplasmic reticulum membrane)
   Genes: SCT1 or GPT2
   Evidence: PMID 22345606
   Note: model.S(1281,1000) curated (PR #222)

7. 1-acyl-sn-glycerol-3-phosphate acyltransferase (1-16:0, 2-16:1), ER membrane (r_2332), EC 2.3.1.23, 2.3.1.51
   palmitoleoyl-CoA(4-) + 1-acyl-sn-glycerol 3-phosphate (16:0) -> CoA + phosphatidate (1-16:0, 2-16:1)  (endoplasmic reticulum membrane)
   Genes: ALE1
   Evidence: PMID 22345606

8. PA phosphatase (1-16:0, 2-16:1), ER membrane (r_2344), EC 3.1.3.4
   H2O + phosphatidate (1-16:0, 2-16:1) -> 2 H+ + phosphate + diglyceride (1-16:0, 2-16:1)  (endoplasmic reticulum membrane)
   Genes: PAH1
   Evidence: PMID 22345606
   Note: model.S(1281,1036) curated (PR #222)

9. diacylglycerol acyltransferase (1-16:0, 2-16:1, 3-16:0), ER membrane (r_2368), EC 2.3.1.20, 2.3.1.22, 2.3.1.26
   palmitoyl-CoA + diglyceride (1-16:0, 2-16:1) -> CoA + triglyceride (1-16:0, 2-16:1, 3-16:0)  (endoplasmic reticulum membrane)
   Genes: ARE1 or ARE2 or DGA1
   Evidence: PMID 22345606

10. diacylglycerol acyltransferase (1-16:0, 2-16:1, 3-16:1), ER membrane (r_2376), EC 2.3.1.20, 2.3.1.22, 2.3.1.26
   palmitoleoyl-CoA(4-) + diglyceride (1-16:0, 2-16:1) -> CoA + triglyceride (1-16:0, 2-16:1, 3-16:1)  (endoplasmic reticulum membrane)
   Genes: ARE1 or ARE2 or DGA1
   Evidence: PMID 22345606

11. PE (1-16:0, 2-16:1) diacylglycerol (1-16:0, 2-16:1) acyltransferase, ER membrane (r_2884), EC 2.3.1.158
   diglyceride (1-16:0, 2-16:1) + phosphatidylethanolamine (1-16:0, 2-16:1) <-> triglyceride (1-16:0, 2-16:1, 3-16:1) + 1-acylglycerophosphoethanolamine (16:0)  (endoplasmic reticulum membrane)
   Genes: LRO1
   Evidence: PMID 22345606

12. PE (1-16:1, 2-16:1) diacylglycerol (1-16:0, 2-16:1) acyltransferase, ER membrane (r_2885), EC 2.3.1.158
   diglyceride (1-16:0, 2-16:1) + phosphatidylethanolamine (1-16:1, 2-16:1) <-> triglyceride (1-16:0, 2-16:1, 3-16:1) + 1-acylglycerophosphoethanolamine (16:1)  (endoplasmic reticulum membrane)
   Genes: LRO1
   Evidence: PMID 22345606

13. PE (1-18:0, 2-16:1) diacylglycerol (1-16:0, 2-16:1) acyltransferase, ER membrane (r_2886), EC 2.3.1.158
   diglyceride (1-16:0, 2-16:1) + phosphatidylethanolamine (1-18:0, 2-16:1) <-> triglyceride (1-16:0, 2-16:1, 3-16:1) + 1-acylglycerophosphoethanolamine (18:0)  (endoplasmic reticulum membrane)
   Genes: LRO1
   Evidence: PMID 22345606

14. PE (1-18:1, 2-16:1) diacylglycerol (1-16:0, 2-16:1) acyltransferase, ER membrane (r_2887), EC 2.3.1.158
   diglyceride (1-16:0, 2-16:1) + phosphatidylethanolamine (1-18:1, 2-16:1) <-> triglyceride (1-16:0, 2-16:1, 3-16:1) + 1-acylglycerophosphoethanolamine (18:1)  (endoplasmic reticulum membrane)
   Genes: LRO1
   Evidence: PMID 22345606

15. PC (1-16:0, 2-16:1) diacylglycerol (1-16:0, 2-16:1) acyltransferase, ER membrane (r_2948), EC 2.3.1.158
   diglyceride (1-16:0, 2-16:1) + phosphatidylcholine (1-16:0, 2-16:1) <-> triglyceride (1-16:0, 2-16:1, 3-16:1) + 1-acylglycerophosphocholine (16:0)  (endoplasmic reticulum membrane)
   Genes: LRO1
   Evidence: PMID 22345606

16. PC (1-16:1, 2-16:1) diacylglycerol (1-16:0, 2-16:1) acyltransferase, ER membrane (r_2949), EC 2.3.1.158
   diglyceride (1-16:0, 2-16:1) + phosphatidylcholine (1-16:1, 2-16:1) <-> triglyceride (1-16:0, 2-16:1, 3-16:1) + 1-acylglycerophosphocholine (16:1)  (endoplasmic reticulum membrane)
   Genes: LRO1
   Evidence: PMID 22345606

17. PC (1-18:0, 2-16:1) diacylglycerol (1-16:0, 2-16:1) acyltransferase, ER membrane (r_2950), EC 2.3.1.158
   diglyceride (1-16:0, 2-16:1) + phosphatidylcholine (1-18:0, 2-16:1) <-> triglyceride (1-16:0, 2-16:1, 3-16:1) + 1-acylglycerophosphocholine (18:0)  (endoplasmic reticulum membrane)
   Genes: LRO1
   Evidence: PMID 22345606

18. PC (1-18:1, 2-16:1) diacylglycerol (1-16:0, 2-16:1) acyltransferase, ER membrane (r_2951), EC 2.3.1.158
   diglyceride (1-16:0, 2-16:1) + phosphatidylcholine (1-18:1, 2-16:1) <-> triglyceride (1-16:0, 2-16:1, 3-16:1) + 1-acylglycerophosphocholine (18:1)  (endoplasmic reticulum membrane)
   Genes: LRO1
   Evidence: PMID 22345606

19. PC (1-18:1, 2-18:1) diacylglycerol (1-16:0, 2-16:1) acyltransferase, ER membrane (r_2955), EC 2.3.1.158
   diglyceride (1-16:0, 2-16:1) + phosphatidylcholine (1-18:1, 2-18:1) <-> triglyceride (1-16:0, 2-16:1, 3-18:1) + 1-acylglycerophosphocholine (18:1)  (endoplasmic reticulum membrane)
   Genes: LRO1
   Evidence: PMID 22345606

20. PE (1-16:0, 2-18:1) diacylglycerol (1-16:0, 2-16:1) acyltransferase, ER membrane (r_2888), EC 2.3.1.158
   diglyceride (1-16:0, 2-16:1) + phosphatidylethanolamine (1-16:0, 2-18:1) <-> triglyceride (1-16:0, 2-16:1, 3-18:1) + 1-acylglycerophosphoethanolamine (16:0)  (endoplasmic reticulum membrane)
   Genes: LRO1
   Evidence: PMID 22345606

21. PE (1-16:1, 2-18:1) diacylglycerol (1-16:0, 2-16:1) acyltransferase, ER membrane (r_2889), EC 2.3.1.158
   diglyceride (1-16:0, 2-16:1) + phosphatidylethanolamine (1-16:1, 2-18:1) <-> triglyceride (1-16:0, 2-16:1, 3-18:1) + 1-acylglycerophosphoethanolamine (16:1)  (endoplasmic reticulum membrane)
   Genes: LRO1
   Evidence: PMID 22345606

22. PE (1-18:0, 2-18:1) diacylglycerol (1-16:0, 2-16:1) acyltransferase, ER membrane (r_2890), EC 2.3.1.158
   diglyceride (1-16:0, 2-16:1) + phosphatidylethanolamine (1-18:0, 2-18:1) <-> triglyceride (1-16:0, 2-16:1, 3-18:1) + 1-acylglycerophosphoethanolamine (18:0)  (endoplasmic reticulum membrane)
   Genes: LRO1
   Evidence: PMID 22345606

23. PE (1-18:1, 2-18:1) diacylglycerol (1-16:0, 2-16:1) acyltransferase, ER membrane (r_2891), EC 2.3.1.158
   diglyceride (1-16:0, 2-16:1) + phosphatidylethanolamine (1-18:1, 2-18:1) <-> triglyceride (1-16:0, 2-16:1, 3-18:1) + 1-acylglycerophosphoethanolamine (18:1)  (endoplasmic reticulum membrane)
   Genes: LRO1
   Evidence: PMID 22345606

24. PC (1-16:0, 2-18:1) diacylglycerol (1-16:0, 2-16:1) acyltransferase, ER membrane (r_2952), EC 2.3.1.158
   diglyceride (1-16:0, 2-16:1) + phosphatidylcholine (1-16:0, 2-18:1) <-> triglyceride (1-16:0, 2-16:1, 3-18:1) + 1-acylglycerophosphocholine (16:0)  (endoplasmic reticulum membrane)
   Genes: LRO1
   Evidence: PMID 22345606

25. PC (1-16:1, 2-18:1) diacylglycerol (1-16:0, 2-16:1) acyltransferase, ER membrane (r_2953), EC 2.3.1.158
   diglyceride (1-16:0, 2-16:1) + phosphatidylcholine (1-16:1, 2-18:1) <-> triglyceride (1-16:0, 2-16:1, 3-18:1) + 1-acylglycerophosphocholine (16:1)  (endoplasmic reticulum membrane)
   Genes: LRO1
   Evidence: PMID 22345606

26. PC (1-18:0, 2-18:1) diacylglycerol (1-16:0, 2-16:1) acyltransferase, ER membrane (r_2954), EC 2.3.1.158
   diglyceride (1-16:0, 2-16:1) + phosphatidylcholine (1-18:0, 2-18:1) <-> triglyceride (1-16:0, 2-16:1, 3-18:1) + 1-acylglycerophosphocholine (18:0)  (endoplasmic reticulum membrane)
   Genes: LRO1
   Evidence: PMID 22345606

27. PC (1-18:0, 2-16:1) diacylglycerol (1-16:1, 2-16:1) acyltransferase, ER membrane (r_2958), EC 2.3.1.158
   diglyceride (1-16:1, 2-16:1) + phosphatidylcholine (1-18:0, 2-16:1) <-> triglyceride (1-16:1, 2-16:1, 3-16:1) + 1-acylglycerophosphocholine (18:0)  (endoplasmic reticulum membrane)
   Genes: LRO1
   Evidence: PMID 22345606

28. PE (1-16:0, 2-16:1) diacylglycerol (1-16:1, 2-16:1) acyltransferase, ER membrane (r_2892), EC 2.3.1.158
   diglyceride (1-16:1, 2-16:1) + phosphatidylethanolamine (1-16:0, 2-16:1) <-> triglyceride (1-16:1, 2-16:1, 3-16:1) + 1-acylglycerophosphoethanolamine (16:0)  (endoplasmic reticulum membrane)
   Genes: LRO1
   Evidence: PMID 22345606

29. PE (1-16:1, 2-16:1) diacylglycerol (1-16:1, 2-16:1) acyltransferase, ER membrane (r_2893), EC 2.3.1.158
   diglyceride (1-16:1, 2-16:1) + phosphatidylethanolamine (1-16:1, 2-16:1) <-> triglyceride (1-16:1, 2-16:1, 3-16:1) + 1-acylglycerophosphoethanolamine (16:1)  (endoplasmic reticulum membrane)
   Genes: LRO1
   Evidence: PMID 22345606

30. PE (1-18:0, 2-16:1) diacylglycerol (1-16:1, 2-16:1) acyltransferase, ER membrane (r_2894), EC 2.3.1.158
   diglyceride (1-16:1, 2-16:1) + phosphatidylethanolamine (1-18:0, 2-16:1) <-> triglyceride (1-16:1, 2-16:1, 3-16:1) + 1-acylglycerophosphoethanolamine (18:0)  (endoplasmic reticulum membrane)
   Genes: LRO1
   Evidence: PMID 22345606

31. PE (1-18:1, 2-16:1) diacylglycerol (1-16:1, 2-16:1) acyltransferase, ER membrane (r_2895), EC 2.3.1.158
   diglyceride (1-16:1, 2-16:1) + phosphatidylethanolamine (1-18:1, 2-16:1) <-> triglyceride (1-16:1, 2-16:1, 3-16:1) + 1-acylglycerophosphoethanolamine (18:1)  (endoplasmic reticulum membrane)
   Genes: LRO1
   Evidence: PMID 22345606

32. PC (1-16:0, 2-16:1) diacylglycerol (1-16:1, 2-16:1) acyltransferase, ER membrane (r_2956), EC 2.3.1.158
   diglyceride (1-16:1, 2-16:1) + phosphatidylcholine (1-16:0, 2-16:1) <-> triglyceride (1-16:1, 2-16:1, 3-16:1) + 1-acylglycerophosphocholine (16:0)  (endoplasmic reticulum membrane)
   Genes: LRO1
   Evidence: PMID 22345606

33. PC (1-16:1, 2-16:1) diacylglycerol (1-16:1, 2-16:1) acyltransferase, ER membrane (r_2957), EC 2.3.1.158
   diglyceride (1-16:1, 2-16:1) + phosphatidylcholine (1-16:1, 2-16:1) <-> triglyceride (1-16:1, 2-16:1, 3-16:1) + 1-acylglycerophosphocholine (16:1)  (endoplasmic reticulum membrane)
   Genes: LRO1
   Evidence: PMID 22345606

34. PC (1-18:1, 2-16:1) diacylglycerol (1-16:1, 2-16:1) acyltransferase, ER membrane (r_2959), EC 2.3.1.158
   diglyceride (1-16:1, 2-16:1) + phosphatidylcholine (1-18:1, 2-16:1) <-> triglyceride (1-16:1, 2-16:1, 3-16:1) + 1-acylglycerophosphocholine (18:1)  (endoplasmic reticulum membrane)
   Genes: LRO1
   Evidence: PMID 22345606

35. PC (1-18:1, 2-18:1) diacylglycerol (1-16:1, 2-16:1) acyltransferase, ER membrane (r_2963), EC 2.3.1.158
   diglyceride (1-16:1, 2-16:1) + phosphatidylcholine (1-18:1, 2-18:1) <-> triglyceride (1-16:1, 2-16:1, 3-18:1) + 1-acylglycerophosphocholine (18:1)  (endoplasmic reticulum membrane)
   Genes: LRO1
   Evidence: PMID 22345606

36. PE (1-16:0, 2-18:1) diacylglycerol (1-16:1, 2-16:1) acyltransferase, ER membrane (r_2896), EC 2.3.1.158
   diglyceride (1-16:1, 2-16:1) + phosphatidylethanolamine (1-16:0, 2-18:1) <-> triglyceride (1-16:1, 2-16:1, 3-18:1) + 1-acylglycerophosphoethanolamine (16:0)  (endoplasmic reticulum membrane)
   Genes: LRO1
   Evidence: PMID 22345606

37. PE (1-16:1, 2-18:1) diacylglycerol (1-16:1, 2-16:1) acyltransferase, ER membrane (r_2897), EC 2.3.1.158
   diglyceride (1-16:1, 2-16:1) + phosphatidylethanolamine (1-16:1, 2-18:1) <-> triglyceride (1-16:1, 2-16:1, 3-18:1) + 1-acylglycerophosphoethanolamine (16:1)  (endoplasmic reticulum membrane)
   Genes: LRO1
   Evidence: PMID 22345606

38. PE (1-18:0, 2-18:1) diacylglycerol (1-16:1, 2-16:1) acyltransferase, ER membrane (r_2898), EC 2.3.1.158
   diglyceride (1-16:1, 2-16:1) + phosphatidylethanolamine (1-18:0, 2-18:1) <-> triglyceride (1-16:1, 2-16:1, 3-18:1) + 1-acylglycerophosphoethanolamine (18:0)  (endoplasmic reticulum membrane)
   Genes: LRO1
   Evidence: PMID 22345606

39. PE (1-18:1, 2-18:1) diacylglycerol (1-16:1, 2-16:1) acyltransferase, ER membrane (r_2899), EC 2.3.1.158
   diglyceride (1-16:1, 2-16:1) + phosphatidylethanolamine (1-18:1, 2-18:1) <-> triglyceride (1-16:1, 2-16:1, 3-18:1) + 1-acylglycerophosphoethanolamine (18:1)  (endoplasmic reticulum membrane)
   Genes: LRO1
   Evidence: PMID 22345606

40. PC (1-16:0, 2-18:1) diacylglycerol (1-16:1, 2-16:1) acyltransferase, ER membrane (r_2960), EC 2.3.1.158
   diglyceride (1-16:1, 2-16:1) + phosphatidylcholine (1-16:0, 2-18:1) <-> triglyceride (1-16:1, 2-16:1, 3-18:1) + 1-acylglycerophosphocholine (16:0)  (endoplasmic reticulum membrane)
   Genes: LRO1
   Evidence: PMID 22345606

41. PC (1-16:1, 2-18:1) diacylglycerol (1-16:1, 2-16:1) acyltransferase, ER membrane (r_2961), EC 2.3.1.158
   diglyceride (1-16:1, 2-16:1) + phosphatidylcholine (1-16:1, 2-18:1) <-> triglyceride (1-16:1, 2-16:1, 3-18:1) + 1-acylglycerophosphocholine (16:1)  (endoplasmic reticulum membrane)
   Genes: LRO1
   Evidence: PMID 22345606

42. PC (1-18:0, 2-18:1) diacylglycerol (1-16:1, 2-16:1) acyltransferase, ER membrane (r_2962), EC 2.3.1.158
   diglyceride (1-16:1, 2-16:1) + phosphatidylcholine (1-18:0, 2-18:1) <-> triglyceride (1-16:1, 2-16:1, 3-18:1) + 1-acylglycerophosphocholine (18:0)  (endoplasmic reticulum membrane)
   Genes: LRO1
   Evidence: PMID 22345606

43. PC (1-18:0, 2-16:1) diacylglycerol (1-18:0, 2-16:1) acyltransferase, ER membrane (r_2966), EC 2.3.1.158
   diglyceride (1-18:0, 2-16:1) + phosphatidylcholine (1-18:0, 2-16:1) <-> triglyceride (1-18:0, 2-16:1, 3-16:1) + 1-acylglycerophosphocholine (18:0)  (endoplasmic reticulum membrane)
   Genes: LRO1
   Evidence: PMID 22345606

44. PE (1-16:0, 2-16:1) diacylglycerol (1-18:0, 2-16:1) acyltransferase, ER membrane (r_2900), EC 2.3.1.158
   diglyceride (1-18:0, 2-16:1) + phosphatidylethanolamine (1-16:0, 2-16:1) <-> triglyceride (1-18:0, 2-16:1, 3-16:1) + 1-acylglycerophosphoethanolamine (16:0)  (endoplasmic reticulum membrane)
   Genes: LRO1
   Evidence: PMID 22345606

45. PE (1-16:1, 2-16:1) diacylglycerol (1-18:0, 2-16:1) acyltransferase, ER membrane (r_2901), EC 2.3.1.158
   diglyceride (1-18:0, 2-16:1) + phosphatidylethanolamine (1-16:1, 2-16:1) <-> triglyceride (1-18:0, 2-16:1, 3-16:1) + 1-acylglycerophosphoethanolamine (16:1)  (endoplasmic reticulum membrane)
   Genes: LRO1
   Evidence: PMID 22345606

46. PE (1-18:0, 2-16:1) diacylglycerol (1-18:0, 2-16:1) acyltransferase, ER membrane (r_2902), EC 2.3.1.158
   diglyceride (1-18:0, 2-16:1) + phosphatidylethanolamine (1-18:0, 2-16:1) <-> triglyceride (1-18:0, 2-16:1, 3-16:1) + 1-acylglycerophosphoethanolamine (18:0)  (endoplasmic reticulum membrane)
   Genes: LRO1
   Evidence: PMID 22345606

47. PE (1-18:1, 2-16:1) diacylglycerol (1-18:0, 2-16:1) acyltransferase, ER membrane (r_2903), EC 2.3.1.158
   diglyceride (1-18:0, 2-16:1) + phosphatidylethanolamine (1-18:1, 2-16:1) <-> triglyceride (1-18:0, 2-16:1, 3-16:1) + 1-acylglycerophosphoethanolamine (18:1)  (endoplasmic reticulum membrane)
   Genes: LRO1
   Evidence: PMID 22345606

48. PC (1-16:0, 2-16:1) diacylglycerol (1-18:0, 2-16:1) acyltransferase, ER membrane (r_2964), EC 2.3.1.158
   diglyceride (1-18:0, 2-16:1) + phosphatidylcholine (1-16:0, 2-16:1) <-> triglyceride (1-18:0, 2-16:1, 3-16:1) + 1-acylglycerophosphocholine (16:0)  (endoplasmic reticulum membrane)
   Genes: LRO1
   Evidence: PMID 22345606

49. PC (1-16:1, 2-16:1) diacylglycerol (1-18:0, 2-16:1) acyltransferase, ER membrane (r_2965), EC 2.3.1.158
   diglyceride (1-18:0, 2-16:1) + phosphatidylcholine (1-16:1, 2-16:1) <-> triglyceride (1-18:0, 2-16:1, 3-16:1) + 1-acylglycerophosphocholine (16:1)  (endoplasmic reticulum membrane)
   Genes: LRO1
   Evidence: PMID 22345606

50. PC (1-18:1, 2-16:1) diacylglycerol (1-18:0, 2-16:1) acyltransferase, ER membrane (r_2967), EC 2.3.1.158
   diglyceride (1-18:0, 2-16:1) + phosphatidylcholine (1-18:1, 2-16:1) <-> triglyceride (1-18:0, 2-16:1, 3-16:1) + 1-acylglycerophosphocholine (18:1)  (endoplasmic reticulum membrane)
   Genes: LRO1
   Evidence: PMID 22345606

51. PC (1-18:1, 2-18:1) diacylglycerol (1-18:0, 2-16:1) acyltransferase, ER membrane (r_2971), EC 2.3.1.158
   diglyceride (1-18:0, 2-16:1) + phosphatidylcholine (1-18:1, 2-18:1) <-> triglyceride (1-18:0, 2-16:1, 3-18:1) + 1-acylglycerophosphocholine (18:1)  (endoplasmic reticulum membrane)
   Genes: LRO1
   Evidence: PMID 22345606

52. PE (1-16:0, 2-18:1) diacylglycerol (1-18:0, 2-16:1) acyltransferase, ER membrane (r_2904), EC 2.3.1.158
   diglyceride (1-18:0, 2-16:1) + phosphatidylethanolamine (1-16:0, 2-18:1) <-> triglyceride (1-18:0, 2-16:1, 3-18:1) + 1-acylglycerophosphoethanolamine (16:0)  (endoplasmic reticulum membrane)
   Genes: LRO1
   Evidence: PMID 22345606

53. PE (1-16:1, 2-18:1) diacylglycerol (1-18:0, 2-16:1) acyltransferase, ER membrane (r_2905), EC 2.3.1.158
   diglyceride (1-18:0, 2-16:1) + phosphatidylethanolamine (1-16:1, 2-18:1) <-> triglyceride (1-18:0, 2-16:1, 3-18:1) + 1-acylglycerophosphoethanolamine (16:1)  (endoplasmic reticulum membrane)
   Genes: LRO1
   Evidence: PMID 22345606

54. PE (1-18:0, 2-18:1) diacylglycerol (1-18:0, 2-16:1) acyltransferase, ER membrane (r_2906), EC 2.3.1.158
   diglyceride (1-18:0, 2-16:1) + phosphatidylethanolamine (1-18:0, 2-18:1) <-> triglyceride (1-18:0, 2-16:1, 3-18:1) + 1-acylglycerophosphoethanolamine (18:0)  (endoplasmic reticulum membrane)
   Genes: LRO1
   Evidence: PMID 22345606

55. PE (1-18:1, 2-18:1) diacylglycerol (1-18:0, 2-16:1) acyltransferase, ER membrane (r_2907), EC 2.3.1.158
   diglyceride (1-18:0, 2-16:1) + phosphatidylethanolamine (1-18:1, 2-18:1) <-> triglyceride (1-18:0, 2-16:1, 3-18:1) + 1-acylglycerophosphoethanolamine (18:1)  (endoplasmic reticulum membrane)
   Genes: LRO1
   Evidence: PMID 22345606

56. PC (1-16:0, 2-18:1) diacylglycerol (1-18:0, 2-16:1) acyltransferase, ER membrane (r_2968), EC 2.3.1.158
   diglyceride (1-18:0, 2-16:1) + phosphatidylcholine (1-16:0, 2-18:1) <-> triglyceride (1-18:0, 2-16:1, 3-18:1) + 1-acylglycerophosphocholine (16:0)  (endoplasmic reticulum membrane)
   Genes: LRO1
   Evidence: PMID 22345606

57. PC (1-16:1, 2-18:1) diacylglycerol (1-18:0, 2-16:1) acyltransferase, ER membrane (r_2969), EC 2.3.1.158
   diglyceride (1-18:0, 2-16:1) + phosphatidylcholine (1-16:1, 2-18:1) <-> triglyceride (1-18:0, 2-16:1, 3-18:1) + 1-acylglycerophosphocholine (16:1)  (endoplasmic reticulum membrane)
   Genes: LRO1
   Evidence: PMID 22345606

58. PC (1-18:0, 2-18:1) diacylglycerol (1-18:0, 2-16:1) acyltransferase, ER membrane (r_2970), EC 2.3.1.158
   diglyceride (1-18:0, 2-16:1) + phosphatidylcholine (1-18:0, 2-18:1) <-> triglyceride (1-18:0, 2-16:1, 3-18:1) + 1-acylglycerophosphocholine (18:0)  (endoplasmic reticulum membrane)
   Genes: LRO1
   Evidence: PMID 22345606

59. PC (1-18:0, 2-16:1) diacylglycerol (1-18:1, 2-16:1) acyltransferase, ER membrane (r_2974), EC 2.3.1.158
   diglyceride (1-18:1, 2-16:1) + phosphatidylcholine (1-18:0, 2-16:1) <-> triglyceride (1-18:1, 2-16:1, 3-16:1) + 1-acylglycerophosphocholine (18:0)  (endoplasmic reticulum membrane)
   Genes: LRO1
   Evidence: PMID 22345606

60. PE (1-16:0, 2-16:1) diacylglycerol (1-18:1, 2-16:1) acyltransferase, ER membrane (r_2908), EC 2.3.1.158
   diglyceride (1-18:1, 2-16:1) + phosphatidylethanolamine (1-16:0, 2-16:1) <-> triglyceride (1-18:1, 2-16:1, 3-16:1) + 1-acylglycerophosphoethanolamine (16:0)  (endoplasmic reticulum membrane)
   Genes: LRO1
   Evidence: PMID 22345606

61. PE (1-16:1, 2-16:1) diacylglycerol (1-18:1, 2-16:1) acyltransferase, ER membrane (r_2909), EC 2.3.1.158
   diglyceride (1-18:1, 2-16:1) + phosphatidylethanolamine (1-16:1, 2-16:1) <-> triglyceride (1-18:1, 2-16:1, 3-16:1) + 1-acylglycerophosphoethanolamine (16:1)  (endoplasmic reticulum membrane)
   Genes: LRO1
   Evidence: PMID 22345606

62. PE (1-18:0, 2-16:1) diacylglycerol (1-18:1, 2-16:1) acyltransferase, ER membrane (r_2910), EC 2.3.1.158
   diglyceride (1-18:1, 2-16:1) + phosphatidylethanolamine (1-18:0, 2-16:1) <-> triglyceride (1-18:1, 2-16:1, 3-16:1) + 1-acylglycerophosphoethanolamine (18:0)  (endoplasmic reticulum membrane)
   Genes: LRO1
   Evidence: PMID 22345606

63. PE (1-18:1, 2-16:1) diacylglycerol (1-18:1, 2-16:1) acyltransferase, ER membrane (r_2911), EC 2.3.1.158
   diglyceride (1-18:1, 2-16:1) + phosphatidylethanolamine (1-18:1, 2-16:1) <-> triglyceride (1-18:1, 2-16:1, 3-16:1) + 1-acylglycerophosphoethanolamine (18:1)  (endoplasmic reticulum membrane)
   Genes: LRO1
   Evidence: PMID 22345606

64. PC (1-16:0, 2-16:1) diacylglycerol (1-18:1, 2-16:1) acyltransferase, ER membrane (r_2972), EC 2.3.1.158
   diglyceride (1-18:1, 2-16:1) + phosphatidylcholine (1-16:0, 2-16:1) <-> triglyceride (1-18:1, 2-16:1, 3-16:1) + 1-acylglycerophosphocholine (16:0)  (endoplasmic reticulum membrane)
   Genes: LRO1
   Evidence: PMID 22345606

65. PC (1-16:1, 2-16:1) diacylglycerol (1-18:1, 2-16:1) acyltransferase, ER membrane (r_2973), EC 2.3.1.158
   diglyceride (1-18:1, 2-16:1) + phosphatidylcholine (1-16:1, 2-16:1) <-> triglyceride (1-18:1, 2-16:1, 3-16:1) + 1-acylglycerophosphocholine (16:1)  (endoplasmic reticulum membrane)
   Genes: LRO1
   Evidence: PMID 22345606

66. PC (1-18:1, 2-16:1) diacylglycerol (1-18:1, 2-16:1) acyltransferase, ER membrane (r_2975), EC 2.3.1.158
   diglyceride (1-18:1, 2-16:1) + phosphatidylcholine (1-18:1, 2-16:1) <-> triglyceride (1-18:1, 2-16:1, 3-16:1) + 1-acylglycerophosphocholine (18:1)  (endoplasmic reticulum membrane)
   Genes: LRO1
   Evidence: PMID 22345606

67. PC (1-18:1, 2-18:1) diacylglycerol (1-18:1, 2-16:1) acyltransferase, ER membrane (r_2979), EC 2.3.1.158
   diglyceride (1-18:1, 2-16:1) + phosphatidylcholine (1-18:1, 2-18:1) <-> triglyceride (1-18:1, 2-16:1, 3-18:1) + 1-acylglycerophosphocholine (18:1)  (endoplasmic reticulum membrane)
   Genes: LRO1
   Evidence: PMID 22345606

68. PE (1-16:0, 2-18:1) diacylglycerol (1-18:1, 2-16:1) acyltransferase, ER membrane (r_2912), EC 2.3.1.158
   diglyceride (1-18:1, 2-16:1) + phosphatidylethanolamine (1-16:0, 2-18:1) <-> triglyceride (1-18:1, 2-16:1, 3-18:1) + 1-acylglycerophosphoethanolamine (16:0)  (endoplasmic reticulum membrane)
   Genes: LRO1
   Evidence: PMID 22345606

69. PE (1-16:1, 2-18:1) diacylglycerol (1-18:1, 2-16:1) acyltransferase, ER membrane (r_2913), EC 2.3.1.158
   diglyceride (1-18:1, 2-16:1) + phosphatidylethanolamine (1-16:1, 2-18:1) <-> triglyceride (1-18:1, 2-16:1, 3-18:1) + 1-acylglycerophosphoethanolamine (16:1)  (endoplasmic reticulum membrane)
   Genes: LRO1
   Evidence: PMID 22345606

70. PE (1-18:0, 2-18:1) diacylglycerol (1-18:1, 2-16:1) acyltransferase, ER membrane (r_2914), EC 2.3.1.158
   diglyceride (1-18:1, 2-16:1) + phosphatidylethanolamine (1-18:0, 2-18:1) <-> triglyceride (1-18:1, 2-16:1, 3-18:1) + 1-acylglycerophosphoethanolamine (18:0)  (endoplasmic reticulum membrane)
   Genes: LRO1
   Evidence: PMID 22345606

71. PE (1-18:1, 2-18:1) diacylglycerol (1-18:1, 2-16:1) acyltransferase, ER membrane (r_2915), EC 2.3.1.158
   diglyceride (1-18:1, 2-16:1) + phosphatidylethanolamine (1-18:1, 2-18:1) <-> triglyceride (1-18:1, 2-16:1, 3-18:1) + 1-acylglycerophosphoethanolamine (18:1)  (endoplasmic reticulum membrane)
   Genes: LRO1
   Evidence: PMID 22345606

72. PC (1-16:0, 2-18:1) diacylglycerol (1-18:1, 2-16:1) acyltransferase, ER membrane (r_2976), EC 2.3.1.158
   diglyceride (1-18:1, 2-16:1) + phosphatidylcholine (1-16:0, 2-18:1) <-> triglyceride (1-18:1, 2-16:1, 3-18:1) + 1-acylglycerophosphocholine (16:0)  (endoplasmic reticulum membrane)
   Genes: LRO1
   Evidence: PMID 22345606

73. PC (1-16:1, 2-18:1) diacylglycerol (1-18:1, 2-16:1) acyltransferase, ER membrane (r_2977), EC 2.3.1.158
   diglyceride (1-18:1, 2-16:1) + phosphatidylcholine (1-16:1, 2-18:1) <-> triglyceride (1-18:1, 2-16:1, 3-18:1) + 1-acylglycerophosphocholine (16:1)  (endoplasmic reticulum membrane)
   Genes: LRO1
   Evidence: PMID 22345606

74. PC (1-18:0, 2-18:1) diacylglycerol (1-18:1, 2-16:1) acyltransferase, ER membrane (r_2978), EC 2.3.1.158
   diglyceride (1-18:1, 2-16:1) + phosphatidylcholine (1-18:0, 2-18:1) <-> triglyceride (1-18:1, 2-16:1, 3-18:1) + 1-acylglycerophosphocholine (18:0)  (endoplasmic reticulum membrane)
   Genes: LRO1
   Evidence: PMID 22345606

75. PC (1-18:0, 2-16:1) diacylglycerol (1-16:0, 2-18:1) acyltransferase, ER membrane (r_2982), EC 2.3.1.158
   diglyceride (1-16:0, 2-18:1) + phosphatidylcholine (1-18:0, 2-16:1) <-> triglyceride (1-16:0, 2-18:1, 3-16:1) + 1-acylglycerophosphocholine (18:0)  (endoplasmic reticulum membrane)
   Genes: LRO1
   Evidence: PMID 22345606

76. PE (1-16:0, 2-16:1) diacylglycerol (1-16:0, 2-18:1) acyltransferase, ER membrane (r_2916), EC 2.3.1.158
   diglyceride (1-16:0, 2-18:1) + phosphatidylethanolamine (1-16:0, 2-16:1) <-> triglyceride (1-16:0, 2-18:1, 3-16:1) + 1-acylglycerophosphoethanolamine (16:0)  (endoplasmic reticulum membrane)
   Genes: LRO1
   Evidence: PMID 22345606

77. PE (1-16:1, 2-16:1) diacylglycerol (1-16:0, 2-18:1) acyltransferase, ER membrane (r_2917), EC 2.3.1.158
   diglyceride (1-16:0, 2-18:1) + phosphatidylethanolamine (1-16:1, 2-16:1) <-> triglyceride (1-16:0, 2-18:1, 3-16:1) + 1-acylglycerophosphoethanolamine (16:1)  (endoplasmic reticulum membrane)
   Genes: LRO1
   Evidence: PMID 22345606

78. PE (1-18:0, 2-16:1) diacylglycerol (1-16:0, 2-18:1) acyltransferase, ER membrane (r_2918), EC 2.3.1.158
   diglyceride (1-16:0, 2-18:1) + phosphatidylethanolamine (1-18:0, 2-16:1) <-> triglyceride (1-16:0, 2-18:1, 3-16:1) + 1-acylglycerophosphoethanolamine (18:0)  (endoplasmic reticulum membrane)
   Genes: LRO1
   Evidence: PMID 22345606

79. PE (1-18:1, 2-16:1) diacylglycerol (1-16:0, 2-18:1) acyltransferase, ER membrane (r_2919), EC 2.3.1.158
   diglyceride (1-16:0, 2-18:1) + phosphatidylethanolamine (1-18:1, 2-16:1) <-> triglyceride (1-16:0, 2-18:1, 3-16:1) + 1-acylglycerophosphoethanolamine (18:1)  (endoplasmic reticulum membrane)
   Genes: LRO1
   Evidence: PMID 22345606

80. PC (1-16:0, 2-16:1) diacylglycerol (1-16:0, 2-18:1) acyltransferase, ER membrane (r_2980), EC 2.3.1.158
   diglyceride (1-16:0, 2-18:1) + phosphatidylcholine (1-16:0, 2-16:1) <-> triglyceride (1-16:0, 2-18:1, 3-16:1) + 1-acylglycerophosphocholine (16:0)  (endoplasmic reticulum membrane)
   Genes: LRO1
   Evidence: PMID 22345606

81. PC (1-16:1, 2-16:1) diacylglycerol (1-16:0, 2-18:1) acyltransferase, ER membrane (r_2981), EC 2.3.1.158
   diglyceride (1-16:0, 2-18:1) + phosphatidylcholine (1-16:1, 2-16:1) <-> triglyceride (1-16:0, 2-18:1, 3-16:1) + 1-acylglycerophosphocholine (16:1)  (endoplasmic reticulum membrane)
   Genes: LRO1
   Evidence: PMID 22345606

82. PC (1-18:1, 2-16:1) diacylglycerol (1-16:0, 2-18:1) acyltransferase, ER membrane (r_2983), EC 2.3.1.158
   diglyceride (1-16:0, 2-18:1) + phosphatidylcholine (1-18:1, 2-16:1) <-> triglyceride (1-16:0, 2-18:1, 3-16:1) + 1-acylglycerophosphocholine (18:1)  (endoplasmic reticulum membrane)
   Genes: LRO1
   Evidence: PMID 22345606

83. PC (1-18:1, 2-18:1) diacylglycerol (1-16:0, 2-18:1) acyltransferase, ER membrane (r_2987), EC 2.3.1.158
   diglyceride (1-16:0, 2-18:1) + phosphatidylcholine (1-18:1, 2-18:1) <-> triglyceride (1-16:0, 2-18:1, 3-18:1) + 1-acylglycerophosphocholine (18:1)  (endoplasmic reticulum membrane)
   Genes: LRO1
   Evidence: PMID 22345606

84. PE (1-16:0, 2-18:1) diacylglycerol (1-16:0, 2-18:1) acyltransferase, ER membrane (r_2920), EC 2.3.1.158
   diglyceride (1-16:0, 2-18:1) + phosphatidylethanolamine (1-16:0, 2-18:1) <-> triglyceride (1-16:0, 2-18:1, 3-18:1) + 1-acylglycerophosphoethanolamine (16:0)  (endoplasmic reticulum membrane)
   Genes: LRO1
   Evidence: PMID 22345606

85. PE (1-16:1, 2-18:1) diacylglycerol (1-16:0, 2-18:1) acyltransferase, ER membrane (r_2921), EC 2.3.1.158
   diglyceride (1-16:0, 2-18:1) + phosphatidylethanolamine (1-16:1, 2-18:1) <-> triglyceride (1-16:0, 2-18:1, 3-18:1) + 1-acylglycerophosphoethanolamine (16:1)  (endoplasmic reticulum membrane)
   Genes: LRO1
   Evidence: PMID 22345606

86. PE (1-18:0, 2-18:1) diacylglycerol (1-16:0, 2-18:1) acyltransferase, ER membrane (r_2922), EC 2.3.1.158
   diglyceride (1-16:0, 2-18:1) + phosphatidylethanolamine (1-18:0, 2-18:1) <-> triglyceride (1-16:0, 2-18:1, 3-18:1) + 1-acylglycerophosphoethanolamine (18:0)  (endoplasmic reticulum membrane)
   Genes: LRO1
   Evidence: PMID 22345606

87. PE (1-18:1, 2-18:1) diacylglycerol (1-16:0, 2-18:1) acyltransferase, ER membrane (r_2923), EC 2.3.1.158
   diglyceride (1-16:0, 2-18:1) + phosphatidylethanolamine (1-18:1, 2-18:1) <-> triglyceride (1-16:0, 2-18:1, 3-18:1) + 1-acylglycerophosphoethanolamine (18:1)  (endoplasmic reticulum membrane)
   Genes: LRO1
   Evidence: PMID 22345606

88. PC (1-16:0, 2-18:1) diacylglycerol (1-16:0, 2-18:1) acyltransferase, ER membrane (r_2984), EC 2.3.1.158
   diglyceride (1-16:0, 2-18:1) + phosphatidylcholine (1-16:0, 2-18:1) <-> triglyceride (1-16:0, 2-18:1, 3-18:1) + 1-acylglycerophosphocholine (16:0)  (endoplasmic reticulum membrane)
   Genes: LRO1
   Evidence: PMID 22345606

89. PC (1-16:1, 2-18:1) diacylglycerol (1-16:0, 2-18:1) acyltransferase, ER membrane (r_2985), EC 2.3.1.158
   diglyceride (1-16:0, 2-18:1) + phosphatidylcholine (1-16:1, 2-18:1) <-> triglyceride (1-16:0, 2-18:1, 3-18:1) + 1-acylglycerophosphocholine (16:1)  (endoplasmic reticulum membrane)
   Genes: LRO1
   Evidence: PMID 22345606

90. PC (1-18:0, 2-18:1) diacylglycerol (1-16:0, 2-18:1) acyltransferase, ER membrane (r_2986), EC 2.3.1.158
   diglyceride (1-16:0, 2-18:1) + phosphatidylcholine (1-18:0, 2-18:1) <-> triglyceride (1-16:0, 2-18:1, 3-18:1) + 1-acylglycerophosphocholine (18:0)  (endoplasmic reticulum membrane)
   Genes: LRO1
   Evidence: PMID 22345606

91. PC (1-18:0, 2-16:1) diacylglycerol (1-16:1, 2-18:1) acyltransferase, ER membrane (r_2990), EC 2.3.1.158
   diglyceride (1-16:1, 2-18:1) + phosphatidylcholine (1-18:0, 2-16:1) <-> triglyceride (1-16:1, 2-18:1, 3-16:1) + 1-acylglycerophosphocholine (18:0)  (endoplasmic reticulum membrane)
   Genes: LRO1
   Evidence: PMID 22345606

92. PE (1-16:0, 2-16:1) diacylglycerol (1-16:1, 2-18:1) acyltransferase, ER membrane (r_2924), EC 2.3.1.158
   diglyceride (1-16:1, 2-18:1) + phosphatidylethanolamine (1-16:0, 2-16:1) <-> triglyceride (1-16:1, 2-18:1, 3-16:1) + 1-acylglycerophosphoethanolamine (16:0)  (endoplasmic reticulum membrane)
   Genes: LRO1
   Evidence: PMID 22345606

93. PE (1-16:1, 2-16:1) diacylglycerol (1-16:1, 2-18:1) acyltransferase, ER membrane (r_2925), EC 2.3.1.158
   diglyceride (1-16:1, 2-18:1) + phosphatidylethanolamine (1-16:1, 2-16:1) <-> triglyceride (1-16:1, 2-18:1, 3-16:1) + 1-acylglycerophosphoethanolamine (16:1)  (endoplasmic reticulum membrane)
   Genes: LRO1
   Evidence: PMID 22345606

94. PE (1-18:0, 2-16:1) diacylglycerol (1-16:1, 2-18:1) acyltransferase, ER membrane (r_2926), EC 2.3.1.158
   diglyceride (1-16:1, 2-18:1) + phosphatidylethanolamine (1-18:0, 2-16:1) <-> triglyceride (1-16:1, 2-18:1, 3-16:1) + 1-acylglycerophosphoethanolamine (18:0)  (endoplasmic reticulum membrane)
   Genes: LRO1
   Evidence: PMID 22345606

95. PE (1-18:1, 2-16:1) diacylglycerol (1-16:1, 2-18:1) acyltransferase, ER membrane (r_2927), EC 2.3.1.158
   diglyceride (1-16:1, 2-18:1) + phosphatidylethanolamine (1-18:1, 2-16:1) <-> triglyceride (1-16:1, 2-18:1, 3-16:1) + 1-acylglycerophosphoethanolamine (18:1)  (endoplasmic reticulum membrane)
   Genes: LRO1
   Evidence: PMID 22345606

96. PC (1-16:0, 2-16:1) diacylglycerol (1-16:1, 2-18:1) acyltransferase, ER membrane (r_2988), EC 2.3.1.158
   diglyceride (1-16:1, 2-18:1) + phosphatidylcholine (1-16:0, 2-16:1) <-> triglyceride (1-16:1, 2-18:1, 3-16:1) + 1-acylglycerophosphocholine (16:0)  (endoplasmic reticulum membrane)
   Genes: LRO1
   Evidence: PMID 22345606

97. PC (1-16:1, 2-16:1) diacylglycerol (1-16:1, 2-18:1) acyltransferase, ER membrane (r_2989), EC 2.3.1.158
   diglyceride (1-16:1, 2-18:1) + phosphatidylcholine (1-16:1, 2-16:1) <-> triglyceride (1-16:1, 2-18:1, 3-16:1) + 1-acylglycerophosphocholine (16:1)  (endoplasmic reticulum membrane)
   Genes: LRO1
   Evidence: PMID 22345606

98. PC (1-18:1, 2-16:1) diacylglycerol (1-16:1, 2-18:1) acyltransferase, ER membrane (r_2991), EC 2.3.1.158
   diglyceride (1-16:1, 2-18:1) + phosphatidylcholine (1-18:1, 2-16:1) <-> triglyceride (1-16:1, 2-18:1, 3-16:1) + 1-acylglycerophosphocholine (18:1)  (endoplasmic reticulum membrane)
   Genes: LRO1
   Evidence: PMID 22345606

99. PC (1-18:1, 2-18:1) diacylglycerol (1-16:1, 2-18:1) acyltransferase, ER membrane (r_2995), EC 2.3.1.158
   diglyceride (1-16:1, 2-18:1) + phosphatidylcholine (1-18:1, 2-18:1) <-> triglyceride (1-16:1, 2-18:1, 3-18:1) + 1-acylglycerophosphocholine (18:1)  (endoplasmic reticulum membrane)
   Genes: LRO1
   Evidence: PMID 22345606

100. PE (1-16:0, 2-18:1) diacylglycerol (1-16:1, 2-18:1) acyltransferase, ER membrane (r_2928), EC 2.3.1.158
   diglyceride (1-16:1, 2-18:1) + phosphatidylethanolamine (1-16:0, 2-18:1) <-> triglyceride (1-16:1, 2-18:1, 3-18:1) + 1-acylglycerophosphoethanolamine (16:0)  (endoplasmic reticulum membrane)
   Genes: LRO1
   Evidence: PMID 22345606

101. PE (1-16:1, 2-18:1) diacylglycerol (1-16:1, 2-18:1) acyltransferase, ER membrane (r_2929), EC 2.3.1.158
   diglyceride (1-16:1, 2-18:1) + phosphatidylethanolamine (1-16:1, 2-18:1) <-> triglyceride (1-16:1, 2-18:1, 3-18:1) + 1-acylglycerophosphoethanolamine (16:1)  (endoplasmic reticulum membrane)
   Genes: LRO1
   Evidence: PMID 22345606

102. PE (1-18:0, 2-18:1) diacylglycerol (1-16:1, 2-18:1) acyltransferase, ER membrane (r_2930), EC 2.3.1.158
   diglyceride (1-16:1, 2-18:1) + phosphatidylethanolamine (1-18:0, 2-18:1) <-> triglyceride (1-16:1, 2-18:1, 3-18:1) + 1-acylglycerophosphoethanolamine (18:0)  (endoplasmic reticulum membrane)
   Genes: LRO1
   Evidence: PMID 22345606

103. PE (1-18:1, 2-18:1) diacylglycerol (1-16:1, 2-18:1) acyltransferase, ER membrane (r_2931), EC 2.3.1.158
   diglyceride (1-16:1, 2-18:1) + phosphatidylethanolamine (1-18:1, 2-18:1) <-> triglyceride (1-16:1, 2-18:1, 3-18:1) + 1-acylglycerophosphoethanolamine (18:1)  (endoplasmic reticulum membrane)
   Genes: LRO1
   Evidence: PMID 22345606

104. PC (1-16:0, 2-18:1) diacylglycerol (1-16:1, 2-18:1) acyltransferase, ER membrane (r_2992), EC 2.3.1.158
   diglyceride (1-16:1, 2-18:1) + phosphatidylcholine (1-16:0, 2-18:1) <-> triglyceride (1-16:1, 2-18:1, 3-18:1) + 1-acylglycerophosphocholine (16:0)  (endoplasmic reticulum membrane)
   Genes: LRO1
   Evidence: PMID 22345606

105. PC (1-16:1, 2-18:1) diacylglycerol (1-16:1, 2-18:1) acyltransferase, ER membrane (r_2993), EC 2.3.1.158
   diglyceride (1-16:1, 2-18:1) + phosphatidylcholine (1-16:1, 2-18:1) <-> triglyceride (1-16:1, 2-18:1, 3-18:1) + 1-acylglycerophosphocholine (16:1)  (endoplasmic reticulum membrane)
   Genes: LRO1
   Evidence: PMID 22345606

106. PC (1-18:0, 2-18:1) diacylglycerol (1-16:1, 2-18:1) acyltransferase, ER membrane (r_2994), EC 2.3.1.158
   diglyceride (1-16:1, 2-18:1) + phosphatidylcholine (1-18:0, 2-18:1) <-> triglyceride (1-16:1, 2-18:1, 3-18:1) + 1-acylglycerophosphocholine (18:0)  (endoplasmic reticulum membrane)
   Genes: LRO1
   Evidence: PMID 22345606

107. PC (1-18:0, 2-16:1) diacylglycerol (1-18:0, 2-18:1) acyltransferase, ER membrane (r_2998), EC 2.3.1.158
   diglyceride (1-18:0, 2-18:1) + phosphatidylcholine (1-18:0, 2-16:1) <-> triglyceride (1-18:0, 2-18:1, 3-16:1) + 1-acylglycerophosphocholine (18:0)  (endoplasmic reticulum membrane)
   Genes: LRO1
   Evidence: PMID 22345606

108. PE (1-16:0, 2-16:1) diacylglycerol (1-18:0, 2-18:1) acyltransferase, ER membrane (r_2932), EC 2.3.1.158
   diglyceride (1-18:0, 2-18:1) + phosphatidylethanolamine (1-16:0, 2-16:1) <-> triglyceride (1-18:0, 2-18:1, 3-16:1) + 1-acylglycerophosphoethanolamine (16:0)  (endoplasmic reticulum membrane)
   Genes: LRO1
   Evidence: PMID 22345606

109. PE (1-16:1, 2-16:1) diacylglycerol (1-18:0, 2-18:1) acyltransferase, ER membrane (r_2933), EC 2.3.1.158
   diglyceride (1-18:0, 2-18:1) + phosphatidylethanolamine (1-16:1, 2-16:1) <-> triglyceride (1-18:0, 2-18:1, 3-16:1) + 1-acylglycerophosphoethanolamine (16:1)  (endoplasmic reticulum membrane)
   Genes: LRO1
   Evidence: PMID 22345606